One subsystem of AGORA2 Escherichia coli H591, a genome-scale metabolic model of Escherichia coli H591, version 2.01: 28 reactions and 17 genes.

1. oxidoreductase, EC 1.14.13.-
   2-Octaprenyl-3-methyl-6-methoxy-1,4-benzoquinone + Nicotinamide adenine dinucleotide phosphate - reduced + O2 => Water + Nicotinamide adenine dinucleotide phosphate + 2-Octaprenyl-3-methyl-5-hydroxy-6-methoxy-1,4-benzoquinone  (cytosol)
   Genes: 656408.3.604_16.peg

2. 3-demethylubiquinone-9 3-o-methyltransferase, EC 2.1.1.64
   S-Adenosyl-L-methionine + 2-Octaprenyl-3-methyl-5-hydroxy-6-methoxy-1,4-benzoquinone <=> S-Adenosyl-L-homocysteine + Ubiquinone-8  (cytosol)
   Genes: 656408.3.2479_11.peg or 656408.3.2479_11.peg

3. S-adenosylmethione,2-demthylmenaquinone methyltransferase (menaquinone 7)
   S-Adenosyl-L-homocysteine + Menaquinol 7 + Nicotinamide adenine dinucleotide phosphate => 2-Demethylmenaquinone 7 + S-Adenosyl-L-methionine + Nicotinamide adenine dinucleotide phosphate - reduced  (cytosol)

4. 1,4-dihydroxy-2-naphthoate polyprenyltransferase, EC 2.5.1.74
   2-Demethylmenaquinone 7 + Carbon dioxide + Nicotinamide adenine dinucleotide - reduced + Diphosphate => 1,4-Dihydroxy-2-naphthoate + all-trans-Heptaprenyl diphosphate + Nicotinamide adenine dinucleotide  (cytosol)

5. 1,4-dihydroxy-2-naphthoate octaprenyltransferase
   1,4-Dihydroxy-2-naphthoate + all-trans-Octaprenyl diphosphate => 2-Demethylmenaquinone 8 + Carbon dioxide + proton + Diphosphate  (cytosol)
   Genes: 656408.3.4411.peg

6. S-adenosylmethione:2-demthylmenaquinone methyltransferase (menaquinone 8)
   2-Demethylmenaquinone 8 + S-Adenosyl-L-methionine <=> S-Adenosyl-L-homocysteine + proton + Menaquinone 8  (cytosol)
   Genes: 656408.3.4304.peg

7. 1,4-dihydroxy-2-naphthoate octaprenyltransferase, EC 2.5.1.74
   1,4-Dihydroxy-2-naphthoate + proton + all-trans-Octaprenyl diphosphate => 2-Demethylmenaquinol 8 + Carbon dioxide + Diphosphate  (cytosol)

8. S-adenosylmethione:2-demthylmenaquinole methyltransferase (menaquinone 8), EC 2.1.1.163
   2-Demethylmenaquinol 8 + S-Adenosyl-L-methionine => S-Adenosyl-L-homocysteine + proton + Menaquinol 8  (cytosol)

9. 3-Dimethylubiquinonol 3-methyltransferase, EC 2.1.1.64
   2-Octaprenyl-3-methyl-5-hydroxy-6-methoxy-1,4-benzoquinol + S-Adenosyl-L-methionine => S-Adenosyl-L-homocysteine + proton + Ubiquinol-8  (cytosol)

10. 2-octaprenyl-6-hydroxyphenol methylase, EC 2.1.1.222, 2.1.1.64
   2-Octaprenyl-6-hydroxyphenol + S-Adenosyl-L-methionine => 2-Octaprenyl-6-methoxyphenol + S-Adenosyl-L-homocysteine + proton  (cytosol)
   Genes: 656408.3.2479_11.peg or 656408.3.2479_11.peg

11. 2-octaprenyl-6-methoxyphenol hydroxylase, EC 1.14.13.-
   2-Octaprenyl-6-methoxyphenol + O2 => 2-Octaprenyl-6-methoxy-1,4-benzoquinone + Water  (cytosol)
   Genes: 656408.3.3208.peg

12. 2-octaprenyl-6-methoxyphenol hydroxylase (anaerobic), EC 1.14.13.-
   2-Octaprenyl-6-methoxyphenol + 2 ATP + 3 Water + Nicotinamide adenine dinucleotide => 2-Octaprenyl-6-methoxy-1,4-benzoquinol + 2 ADP + 3 proton + Nicotinamide adenine dinucleotide - reduced + 2 hydrogenphosphate  (cytosol)

13. 2-Octaprenyl-6-methoxy-benzoquinol methylase, EC 2.1.1.201
   2-Octaprenyl-6-methoxy-1,4-benzoquinol + S-Adenosyl-L-methionine => 2-Octaprenyl-3-methyl-6-methoxy- 1,4-benzoquinol + S-Adenosyl-L-homocysteine + proton  (cytosol)

14. 2-Octaprenyl-3-methyl-6-methoxy-1,4-benzoquinol hydroxylase (anaerobic), EC 1.14.13.-
   2-Octaprenyl-3-methyl-6-methoxy- 1,4-benzoquinol + 2 ATP + 3 Water + Nicotinamide adenine dinucleotide => 2-Octaprenyl-3-methyl-5-hydroxy-6-methoxy-1,4-benzoquinol + 2 ADP + 3 proton + Nicotinamide adenine dinucleotide - reduced + 2 hydrogenphosphate  (cytosol)

15. Chorismate pyruvate lyase, EC 4.1.3.40
   chorismate => 4-hydroxybenzoate + Pyruvate  (cytosol)
   Genes: 656408.3.4532_1.peg

16. Hydroxybenzoate octaprenyltransferase, EC 2.5.1.39
   4-hydroxybenzoate + all-trans-Octaprenyl diphosphate => 3-Octaprenyl-4-hydroxybenzoate + Diphosphate  (cytosol)
   Genes: 656408.3.4533_4.peg

17. Octaprenyl-hydroxybenzoate decarboxylase, EC 4.1.1.-
   3-Octaprenyl-4-hydroxybenzoate + proton => 2-Octaprenylphenol + Carbon dioxide  (cytosol)
   Genes: 656408.3.4312_6.peg

18. R04987, EC 1.14.13.-
   2-Octaprenylphenol + proton + Nicotinamide adenine dinucleotide phosphate - reduced + O2 => 2-Octaprenyl-6-hydroxyphenol + Water + Nicotinamide adenine dinucleotide phosphate  (cytosol)
   Genes: 656408.3.3207.peg

19. 2-Octaprenylphenol hydroxylase (anaerobic)
   2-Octaprenylphenol + 2 ATP + 3 Water + Nicotinamide adenine dinucleotide => 2-Octaprenyl-6-hydroxyphenol + 2 ADP + 3 proton + Nicotinamide adenine dinucleotide - reduced + 2 hydrogenphosphate  (cytosol)

20. 2 succinyl 6 hydroxy 2 4 cyclohexadiene 1 carboxylate synthase, EC 4.2.99.20, 2.2.1.9
   2-Oxoglutarate + proton + Isochorismate <=> 2-Succinyl-6-hydroxy-2,4-cyclohexadiene-1-carboxylate + Carbon dioxide + Pyruvate  (cytosol)

21. O-succinylbenzoate-CoA synthase, EC 4.2.1.-
   2-Succinyl-6-hydroxy-2,4-cyclohexadiene-1-carboxylate => Water + o-Succinylbenzoate  (cytosol)
   Genes: 656408.3.2508.peg

22. o-succinylbenzoate-CoA ligase, EC 6.2.1.26
   ATP + Coenzyme A + o-Succinylbenzoate => AMP + Diphosphate + O-Succinylbenzoyl-CoA  (cytosol)
   Genes: 656408.3.2507.peg

23. 1,4-dihydroxy-2-naphthoyl-CoA synthase
   proton + O-Succinylbenzoyl-CoA => 1,4-Dihydroxy-2-naphthoyl-CoA + Water  (cytosol)
   Genes: ECPG_RS12070

24. 1,4-dihydroxy-2-naphthoyl-CoA hydrolase
   1,4-Dihydroxy-2-naphthoyl-CoA + Water => Coenzyme A + 1,4-Dihydroxy-2-naphthoate + proton  (cytosol)
   Genes: 656408.3.1838.peg

25. naphthoate synthase, EC 4.1.3.36
   O-Succinylbenzoyl-CoA => Coenzyme A + 1,4-Dihydroxy-2-naphthoate  (cytosol)
   Genes: 656408.3.2509.peg

26. isochorismate synthase, EC 5.4.99.6
   chorismate <=> Isochorismate  (cytosol)
   Genes: 656408.3.2512.peg

27. 2-succinyl-5-enolpyruvyl-6-hydroxy-3-cyclohexene-1-carboxylic-acid synthase, EC 2.2.1.9
   2-Oxoglutarate + proton + Isochorismate => 2-Succinyl-5-enolpyruvyl-6-hydroxy-3-cyclohexene-1-carboxylate + Carbon dioxide  (cytosol)
   Genes: 656408.3.2511.peg

28. 2-succinyl-6-hydroxy-2,4-cyclohexadiene-1-carboxylate synthase, EC 4.2.99.20
   2-Succinyl-5-enolpyruvyl-6-hydroxy-3-cyclohexene-1-carboxylate => 2-Succinyl-6-hydroxy-2,4-cyclohexadiene-1-carboxylate + Pyruvate  (cytosol)
   Genes: 656408.3.2510.peg

Subsystem: Ubiquinone and other terpenoid-quinone biosynthesis